# Ubiquinone and other terpenoid-quinone biosynthesis - Chlamydia trachomatis F/SW5
KEGG pathway cfw00130
Organism: Chlamydia trachomatis F/SW5 (Prokaryotes > Bacteria > Chlamydiota > Chlamydia)
Projected from a reference pathway through KEGG orthologs, so not all of it need apply to this organism.
Class: Metabolism > Metabolism of cofactors and vitamins

[Reactions]
4-Hydroxybenzoate + all-trans-Polyprenyl diphosphate => 4-Hydroxy-3-polyprenylbenzoate. all-trans-Polyprenyl diphosphate + 4-Hydroxybenzoate <=> 4-Hydroxy-3-polyprenylbenzoate + Diphosphate (R05000, EC 2.5.1.39). Catalysed by 4-hydroxybenzoate polyprenyltransferase: ubiA (FSW5_2201).
2-Methoxy-6-all-trans-polyprenyl-1,4-benzoquinol => 5-Methoxy-2-methyl-3-(all-trans-polyprenyl)benzene-1,4-diol. S-Adenosyl-L-methionine + 2-Methoxy-6-all-trans-polyprenyl-1,4-benzoquinol <=> S-Adenosyl-L-homocysteine + 5-Methoxy-2-methyl-3-(all-trans-polyprenyl)benzene-1,4-diol (R09737, EC 2.1.1.201). Catalysed by demethylmenaquinone methyltransferase / 2-methoxy-6-polyprenyl-1,4-benzoquinol methylase: ubiE (FSW5_4361).
Demethylmenaquinol => Menaquinol. Demethylmenaquinol + S-Adenosyl-L-methionine <=> Menaquinol + S-Adenosyl-L-homocysteine (R09736, EC 2.1.1.163). Catalysed by demethylmenaquinone methyltransferase / 2-methoxy-6-polyprenyl-1,4-benzoquinol methylase: ubiE.
4-Hydroxy-3-polyprenylbenzoate => 2-Polyprenylphenol. 2-Polyprenylphenol + CO2 <=> 4-Hydroxy-3-polyprenylbenzoate (R04985, EC 4.1.1.98). Catalysed by flavin prenyltransferase: FSW5_2211.
3-[(1-Carboxyvinyl)oxy]benzoate => 6-Amino-6-deoxyfutalosine. S-Adenosyl-L-methionine + 3-[(1-Carboxyvinyl)oxy]benzoate + H2O <=> 6-Amino-6-deoxyfutalosine + L-Methionine + HCO3- (R10667, EC 2.5.1.120). Catalysed by aminodeoxyfutalosine synthase: FSW5_4341.
Dehypoxanthine futalosine => Cyclic dehypoxanthine futalosine. Dehypoxanthine futalosine + S-Adenosyl-L-methionine <=> Cyclic dehypoxanthine futalosine + 5'-Deoxyadenosine + L-Methionine (R08588, EC 1.21.98.1). Catalysed by cyclic dehypoxanthinyl futalosine synthase: FSW5_7791.
2-Polyprenyl-6-methoxy-1,4-benzoquinone + S-Adenosyl-L-methionine <=> 2-Polyprenyl-3-methyl-6-methoxy-1,4-benzoquinone + S-Adenosyl-L-homocysteine (R08774). Catalysed by demethylmenaquinone methyltransferase / 2-methoxy-6-polyprenyl-1,4-benzoquinol methylase: ubiE.
